Andres (Talon-Jost/SynCom): ubiquinol-9 biosynthesis (eukaryotic)
Organism: an organism or community that the file does not name
13 reactions and 4 genes.

1. S-adenosyl-L-methionine:3-hexaprenyl-4,5-dihydroxylate O-methyltransferase, EC 2.1.1.114
   S-Adenosyl-L-methionine + 3-Hexaprenyl-4,5-dihydroxybenzoate <-> H+ + S-Adenosyl-homocysteine + 3-Hexaprenyl-4-hydroxy-5-methoxybenzoate  (cytosol)
   Genes: gnl_DSMZ_unitig_0_quiver_consensus_4983564_4984256

2. S-adenosyl-L-methionine:2-nonaprenyl-3-methyl-5-hydroxy-6-methoxy-1,4-benzoquinone 3-O-methyltransferase, EC 2.1.1.64
   S-Adenosyl-L-methionine + 3-Demethylubiquinone-9 <-> S-Adenosyl-homocysteine + Ubiquinone-9  (cytosol)
   Genes: gnl_DSMZ_unitig_0_quiver_consensus_4983561_4984253

3. 5-demethylubiquinone-8 methyltransferase, EC 2.1.1.64
   S-Adenosyl-L-methionine + 2-Octaprenyl-3-methyl-5-hydroxy-6-methoxy-1,4-benzoquinol <-> H+ + S-Adenosyl-homocysteine + Ubiquinol-8  (cytosol)
   Genes: gnl_DSMZ_unitig_0_quiver_consensus_4983561_4984253

4. 3-demethylubiquinone-9 3-o-methyltransferase, EC 2.1.1.64
   S-Adenosyl-L-methionine + 2-Octaprenyl-3-methyl-5-hydroxy-6-methoxy-1,4-benzoquinone <-> H+ + S-Adenosyl-homocysteine + Ubiquinone-8  (cytosol)
   Genes: gnl_DSMZ_unitig_0_quiver_consensus_4983561_4984253

5. S-adenosyl-L-methionine:2-hexaprenyl-3-methyl-5-hydroxy-6-methoxy-1,4-benzoquinone 3-O-methyltransferase, EC 2.1.1.114
   S-Adenosyl-L-methionine + 2-Hexaprenyl-3-methyl-5-hydroxy-6-methoxy-1,4-benzoquinone <-> S-Adenosyl-homocysteine + Ubiquinone-6  (cytosol)
   Genes: gnl_DSMZ_unitig_0_quiver_consensus_4983564_4984256

6. S-adenosyl-L-methionine:3-Polyprenyl-4,5-dihydroxylate5-O-methyltransferase, EC 2.1.1.114
   S-Adenosyl-L-methionine + 3-Polyprenyl-4,5-dihydroxybenzoate <-> H+ + S-Adenosyl-homocysteine + 3-Polyprenyl-4-hydroxy-5-methoxybenzoate  (cytosol)
   Genes: gnl_DSMZ_unitig_0_quiver_consensus_4983564_4984256

7. R08781, EC 2.1.1.64
   S-Adenosyl-L-methionine + 2-Polyprenyl-3-methyl-5-hydroxy-6-methoxy-1,4-benzoquinone <-> H+ + S-Adenosyl-homocysteine + Q  (cytosol)
   Genes: gnl_DSMZ_unitig_0_quiver_consensus_4983561_4984253

8. rxn03391, EC 2.1.1.201
   S-Adenosyl-L-methionine + 2-Hexaprenyl-6-methoxy-1,4-benzoquinone -> H+ + S-Adenosyl-homocysteine + 2-Hexaprenyl-3-methyl-6-methoxy-1,4-benzoquinone  (cytosol)
   Genes: gnl_DSMZ_unitig_0_quiver_consensus_505190_504423

9. rxn03397_c0, EC 2.1.1.201
   S-Adenosyl-L-methionine + 2-Octaprenyl-6-methoxy-1,4-benzoquinone -> H+ + S-Adenosyl-homocysteine + 2-Octaprenyl-3-methyl-6-methoxy-1,4-benzoquinone  (cytosol)
   Genes: gnl_DSMZ_unitig_0_quiver_consensus_505190_504423

10. rxn03894, EC 2.5.1.39
   4-Hydroxybenzoate + all-trans-Hexaprenyl diphosphate -> PPi + H+ + 3-Hexaprenyl-4-hydroxybenzoate  (cytosol)
   Genes: gnl_DSMZ_unitig_0_quiver_consensus_6925893_6926720

11. solanesyl-diphosphate:4-hydroxybenzoate nonaprenyltransferase, EC 2.5.1.39
   4-Hydroxybenzoate + Solanesyl diphosphate -> PPi + H+ + Nonaprenyl-4-hydroxybenzoate  (cytosol)
   Genes: gnl_DSMZ_unitig_0_quiver_consensus_6925893_6926720

12. 2-Octaprenyl-6-methoxy-benzoquinol methylase, EC 2.1.1.201
   S-Adenosyl-L-methionine + 2-Octaprenyl-6-methoxy-1,4-benzoquinol -> H+ + S-Adenosyl-homocysteine + 2-Octaprenyl3-methyl-6-methoxy- 1,4-benzoquinol  (cytosol)
   Genes: gnl_DSMZ_unitig_0_quiver_consensus_505190_504423

13. R08774, EC 2.1.1.201
   S-Adenosyl-L-methionine + 2-Polyprenyl-6-methoxy-1,4-benzoquinone -> H+ + S-Adenosyl-homocysteine + 2-Polyprenyl-3-methyl-6-methoxy-1,4-benzoquinone  (cytosol)
   Genes: gnl_DSMZ_unitig_0_quiver_consensus_505190_504423